AGORA2 Escherichia coli STEC 7v: Glutathione metabolism
Organism: Escherichia coli STEC 7v
8 reactions and 13 genes.

reaction | equation | compartment | EC | gene rule | PMID
5GLUP5T1: (5-Glutamyl)-peptide:amino-acid 5-glutamyltransferase | L-3-Cyanoalanine + L-glutamate + proton <=> gamma-Glutamyl-beta-cyanoalanine + Water | cytosol | 2.3.2.2 | ECSTEC7V_RS20395 | -
5GLUP5T2: (5-Glutamyl)-peptide:amino-acid 5-glutamyltransferase | L-3-Cyanoalanine + L-glutamate + 2 proton => gamma-Glutamyl-3-aminopropiononitrile + Carbon dioxide + Water | cytosol | 2.3.2.2 | ECSTEC7V_RS20395 | -
AMPTASECG: Alanyl Aminopeptidase (Cys-Gly) | L-cysteinylglycine + Water => L-cysteine + Glycine | cytosol | 3.4.11.1, 3.4.11.2, 3.4.11.23, 3.4.13.-, 3.4.13.18 | ECSTEC7V_RS00980 or ECSTEC7V_RS25025 or ECSTEC7V_RS14450 or ECSTEC7V_RS05870 or ECSTEC7V_RS01780 or ECSTEC7V_RS05320 or ECSTEC7V_RS15470 or (ECSTEC7V_RS05320 or ECSTEC7V_RS25210) | -
GLUCYS: Gamma-Glutamylcysteine Synthetase | ATP + L-cysteine + L-glutamate => ADP + gamma-L-Glutamyl-L-cysteine + proton + hydrogenphosphate | cytosol | 6.3.2.2 | ECSTEC7V_RS16360 | -
GTHS: Glutathione Synthetase | ATP + gamma-L-Glutamyl-L-cysteine + Glycine => ADP + Reduced glutathione + proton + hydrogenphosphate | cytosol | 6.3.2.3 | ECSTEC7V_RS17860 | -
GTHP: Glutathione Peroxidase | 2 Reduced glutathione + Hydrogen peroxide => Oxidized glutathione + 2 Water | cytosol | 1.11.1.9 | ECSTEC7V_RS10495 | -
GTHRD: glutathione disulfide reductase | 2 Reduced glutathione + Nicotinamide adenine dinucleotide phosphate <=> Oxidized glutathione + proton + Nicotinamide adenine dinucleotide phosphate - reduced | cytosol | 1.8.1.7 | ECSTEC7V_RS20665 | -
GGTA: Gamma-glutamyltransferase | L-cysteinylglycine + L-glutamate => Reduced glutathione + Water | cytosol | 2.3.2.2 | ECSTEC7V_RS20395 | -

Genes: ECSTEC7V_RS20395, ECSTEC7V_RS00980, ECSTEC7V_RS25025, ECSTEC7V_RS14450, ECSTEC7V_RS05870, ECSTEC7V_RS01780, ECSTEC7V_RS05320, ECSTEC7V_RS15470, ECSTEC7V_RS25210, ECSTEC7V_RS16360, ECSTEC7V_RS10495, ECSTEC7V_RS20665, ECSTEC7V_RS17860